One subsystem of CC (cumbof/muODE), a genome-scale metabolic model of an organism or community that the file does not name: 4 reactions and 2 genes.

1. (R)-4'-Phosphopantothenate:L-cysteine ligase, EC 6.3.2.5
   CTP + L-Cysteine + 4-phosphopantothenate → PPi + 2 H+ + CMP + (R)-4'-Phosphopantothenoyl-L-cysteine  (cytosol)
   Genes: CP102277_1_2529

2. N-[(R)-4'-Phosphopantothenoyl]-L-cysteine carboxy-lyase, EC 4.1.1.36
   H+ + (R)-4'-Phosphopantothenoyl-L-cysteine → CO2 + Phosphopantetheine  (cytosol)
   Genes: CP102277_1_2529

3. ATP:pantetheine-4'-phosphate adenylyltransferase, EC 2.7.7.3
   ATP + Phosphopantetheine ⇌ PPi + Dephospho-CoA  (cytosol)
   Genes: CP102277_1_1496

4. (R)-4'-Phosphopantothenate:L-cysteine ligase, EC 6.3.2.5
   ATP + L-Cysteine + 4-phosphopantothenate → PPi + 2 H+ + AMP + (R)-4'-Phosphopantothenoyl-L-cysteine  (cytosol)
   Genes: CP102277_1_2529

Subsystem: coenzyme A biosynthesis I (prokaryotic)